32019.101 (emmamglass/PATHGENN): Pantothenate and CoA biosynthesis
Organism: Campylobacter fetus subsp. fetus
15 reactions and 13 genes.
The model file names no subsystems; reactions are grouped by the subsystem or pathway that their identifiers have in BiGG, VMH, KEGG or MetaCyc, so a group may be only a fragment of its pathway.
Identifiers like sdz:Asd1617_00381 are KEGG genes, often of other species, which seem to stand in for this genome's matching genes.

reaction | equation | compartment | EC | gene rule | PMID
(R)-Pantoate:NADP+ 2-oxidoreductase | Pantoate + NADP ⇌ 2-Dehydropantoate + NADPH + H+ | cytosol | 1.1.1.169 | sdz:Asd1617_00381 | -
3-CH3-2-OXOBUTANOATE-OH-CH3-XFER-RXN | 5-10-Methylenetetrahydrofolate + H2O + 3-Methyl-2-oxobutanoate ⇌ Tetrahydrofolate + 2-Dehydropantoate | cytosol | 2.1.2.11 | cft:CFF04554_0472 | -
CoA:apo-[acyl-carrier-protein] pantetheinephosphotransferase | apo-ACP + CoA ⇌ Adenosine 3-5-bisphosphate + ACP | cytosol | 2.7.8.-, 2.7.8.7 | cff:CFF8240_0921 or nci:NCTC10296_00707 | -
Acetolactate Synthase | 2 Pyruvate + H+ → CO2 + ALCTT | cytosol | 2.2.1.6 | cff:CFF8240_0816 or cff:CFF8240_0817 | -
2,3-Dihydroxy-3-Methylbutanoate:Nadp+ Oxidoreductase (Isomerizing) | ALCTT + NADPH + H+ ⇌ NADP + 2,3-Dihydroxy-isovalerate | cytosol | 1.1.1.86 | cfv:CFVI03293_1124 | -
2,3-Dihydroxy-3-methylbutanoate hydro-lyase | 2,3-Dihydroxy-isovalerate → H2O + 3-Methyl-2-oxobutanoate | cytosol | 4.2.1.9 | cff:CFF8240_1752 | -
ATP:pantothenate 4'-phosphotransferase | Pantetheine + ATP ⇌ Phosphopantetheine + ADP + H+ | cytosol | 2.7.1.33, 2.7.1.34 | cff:CFF8240_1150 | -
Pantetheine-Phosphate Adenylyltransferase | ATP + Phosphopantetheine → Dephospho-CoA + PPi | cytosol | 2.7.7.3 | cfv:CFVI03293_0860 | -
Dephospho-CoA nucleotidohydrolase | H2O + Dephospho-CoA ⇌ AMP + 2 H+ + Phosphopantetheine | cytosol | 3.6.1.9 | nah:F5544_28270 | -
Dephospho-Coa Kinase | ATP + Dephospho-CoA → ADP + CoA + H+ | cytosol | 2.7.1.24 | cff:CFF8240_1772 | -
ATP:pantothenate 4'-phosphotransferase | N-Pantothenoylcysteine + ATP ⇌ ADP + H+ + (R)-4'-Phosphopantothenoyl-L-cysteine | cytosol | 2.7.1.33 | cff:CFF8240_1150 | -
N-[(R)-4'-Phosphopantothenoyl]-L-cysteine carboxy-lyase | (R)-4'-Phosphopantothenoyl-L-cysteine + H+ → Phosphopantetheine + CO2 | cytosol | 4.1.1.36 | cff:CFF8240_0752 | -
ATP:pantothenate 4-phosphotransferase | H2O [cytosol] + ATP [cytosol] + PAN [extracellular] → ADP [cytosol] + Phosphate [cytosol] + H+ [cytosol] + PAN [cytosol] | several | - | - | -
ATP:pantothenate 4'-phosphotransferase | ATP + PAN ⇌ ADP + H+ + 4-phosphopantothenate | cytosol | 2.7.1.33 | cff:CFF8240_1150 | -
(R)-4'-Phosphopantothenate:L-Cysteine Ligase | 4-phosphopantothenate + CTP + L-Cysteine → PPi + CMP + 2 H+ + (R)-4'-Phosphopantothenoyl-L-cysteine | cytosol | 6.3.2.5 | cff:CFF8240_0752 | -